One subsystem of Gut microbiome atlas model msp_0145, a genome-scale metabolic model of Parasutterella excrementihominis (metagenomic species pangenome msp_0145): 7 reactions.
The model file names no subsystems; reactions are grouped by the subsystem or pathway that their identifiers have in BiGG, VMH, KEGG or MetaCyc, so a group may be only a fragment of its pathway.

- ATP + Pyridoxal → ADP + Pyridoxal phosphate in the cytosol. ATP:pyridoxal 5'-phosphotransferase (EC 2.7.1.35), no gene assigned.
- NADPH + H+ + Pyridoxal → NADP + Pyridoxol in the cytosol. Pyridoxine:NADP+ 4-oxidoreductase (EC 1.1.1.65), no gene assigned.
- ATP + Pyridoxol → ADP + Pyridoxine phosphate in the cytosol. ATP:pyridoxal 5'-phosphotransferase (EC 2.7.1.35), no gene assigned.
- ATP + PM → ADP + Pyridoxamine phosphate in the cytosol. ATP:pyridoxal 5'-phosphotransferase (EC 2.7.1.35), no gene assigned.
- 2-Oxoglutarate + 4-(Phosphonooxy)-threonine ⇌ L-Glutamate + 2-Oxo-3-hydroxy-4-phosphobutanoate in the cytosol. O-Phospho-4-hydroxy-L-threonine:2-oxoglutarate aminotransferase (EC 2.6.1.52), no gene assigned.
- H2O + 4-(Phosphonooxy)-threonine → Phosphate + H+ + 4-Hydroxy-L-threonine in the cytosol. O-Phospho-4-hydroxy-L-threonine phospho-lyase (adding water) (EC 4.2.3.1), no gene assigned.
- 1-deoxy-D-xylulose5-phosphate + 3-Amino-2-oxopropyl phosphate → 2 H2O + Phosphate + 2 H+ + Pyridoxine phosphate in the cytosol. pyridoxine 5'-phosphate synthase (EC 2.6.99.2), no gene assigned.

Subsystem: Vitamin B6 metabolism